Taurine and hypotaurine metabolism in Scheffersomyces stipitis (strain ATCC 58785 / CBS 6054 / NBRC 10063 / NRRL Y-11545)
Subsystem of Path2Models BMID000000141041, a genome-scale metabolic model of Scheffersomyces stipitis (strain ATCC 58785 / CBS 6054 / NBRC 10063 / NRRL Y-11545). It holds 7 reactions and 13 genes.
The model assigns no subsystems; reactions are grouped by the KEGG pathway of their KEGG reaction, so a group may be only a fragment of its pathway. Arrows are two-way because the pipeline did not curate directions.

reaction | equation | compartment | EC | gene rule | PMID
L-glutamate:NAD+ oxidoreductase (deaminating) | H2O + NAD(+) + L-glutamate <=> H(+) + NADH(2-) + NH4(+) + 2-oxoglutarate | intracellular | 1.4.1.2, 1.4.1.3, 1.4.1.4 | GDH2 or GDH3 or AAT22 or GLT1 | -
Taurine, 2-oxoglutarate:O2 oxidoreductase (sulfite-forming) | CO(2) + ammonioacetaldehyde + succinate(2-) + HSO(3)(-) <=> 2-oxoglutarate + taurine + dioxygen | intracellular | 1.14.11.17 | TCD4 or IFH2 | -
L-Cysteine:oxygen oxidoreductase | H(+) + 3-sulfino-L-alanine <=> dioxygen + L-cysteine zwitterion | intracellular | 1.13.11.20 | CDG1 | -
3-Sulfo-L-alanine carboxy-lyase (taurine-forming) | H(+) + L-cysteate(1-) <=> CO(2) + taurine | intracellular | 4.1.1.-, 4.1.1.15, 4.1.1.29 | GAD1 or GAD2 | -
3-Sulfino-L-alanine carboxy-lyase | H(+) + 3-sulfino-L-alanine <=> CO(2) + hypotaurine zwitterion | intracellular | 4.1.1.15, 4.1.1.29 | GAD1 or GAD2 | -
(5-L-glutamyl)-peptide:taurine 5-glutamyltransferase | taurine + (5-L-Glutamyl)-peptide <=> a peptide + 5-Glutamyl-taurine | intracellular | 2.3.2.2 | ECM38 or CIS2 | -
L-Alanine:NAD+ oxidoreductase (deaminating) | H2O + L-alanine zwitterion + NAD(+) <=> H(+) + NADH(2-) + NH4(+) + pyruvate | intracellular | 1.4.1.1 | PICST_44075 or PICST_70108 | -